One subsystem of iCB925 (desmondlun/MOST), a genome-scale metabolic model of an organism or community that the file does not name: 11 reactions and 19 genes.

- malt + malttr -> glc-D + maltttr in the cytoplasm. Amylomaltase (maltotriose) (EC 2.4.1.25), encoded by Cbei_0864 or Cbei_0233.
- h2o + malt6p <-> g6p + glc-D in the cytoplasm. MPPGH, encoded by Cbei_4984 or Cbei_5018.
- h2o + suc6p <-> fru + g6p in the cytoplasm. Beta-fructofuranosidase (EC 3.2.1.26), encoded by Cbei_3877 or Cbei_5010 or Cbei_3773.
- celb + h2o -> 2 glc-D in the cytoplasm. DGGHL, encoded by Cbei_3814 or Cbei_4566.
- cel + h2o -> glc-D in the cytoplasm. GNGH, encoded by Cbei_3814 or Cbei_4566.
- h2o + malt -> 2 glc-D in the cytoplasm. Alpha glucosidase (EC 3.2.1.20), encoded by Cbei_4655 or Cbei_4653 or Cbei_1443.
- h2o + tre6p -> g6p + glc-D in the cytoplasm. Trehalose-6-phosphate hydrolase (EC 3.2.1.93), encoded by Cbei_2321.
- 2 pi + 2 strch -> 2 amyls + 2 g1p in the cytoplasm. GLCSYLT, encoded by Cbei_0865 or Cbei_4907.
- 2 amyls -> strch in the cytoplasm. GLUCT, encoded by Cbei_4909.
- atp + g1p + h -> adpglc + ppi in the cytoplasm. Glucose-1-phosphate adenylyltransferase (EC 2.7.7.27), encoded by Cbei_4904 or Cbei_4905.
- adpglc -> adp + amyls + h in the cytoplasm. OPGLCSYLT, encoded by Cbei_4908.

Subsystem: Starch and sucrose metabolism